One subsystem of AGORA2 Streptococcus mitis bv 2 str F0392, a genome-scale metabolic model of Streptococcus mitis bv 2 str F0392, version 2.01: 16 reactions and 16 genes.

- S-Adenosyl-L-methionine + zymosterol <=> S-Adenosyl-L-homocysteine + Fecosterol + H+ in the cytosol. S-Adenosyl-L-methionine:zymosterol C-methyltransferase, encoded by HMPREF9178_RS10945 or WP_000158623.1.
- S-Adenosyl-L-methionine + Cycloartenol <=> 24-Methylenecycloartanol + S-Adenosyl-L-homocysteine + H+ in the cytosol. S-Adenosyl-L-methionine: Cycloartenol Methyltransferase, encoded by WP_000158623.1 or HMPREF9178_RS10945.
- Caffeoyl-CoA + Pelargonidin 3,5-di-beta-D-glucoside <=> CoA + H+ + Pelargonidin 3-glucoside 5-caffeoylglucoside in the cytosol. hydroxycinnamoyl-CoA:anthocyanidin 3,5-diglucoside 5-O-glucoside-6-O-hydroxycinnamoyltransferase, encoded by HMPREF9178_RS03070.
- Caffeoyl-CoA + Delphinidin 3,5-diglucoside <=> CoA + Delphinidin 3-glucoside 5-caffoyl-glucoside + H+ in the cytosol. hydroxycinnamoyl-CoA:anthocyanidin 3,5-diglucoside 5-O-glucoside-6-O-hydroxycinnamoyltransferase, encoded by HMPREF9178_RS03070.
- 4-coumaroyl-CoA(4-) + Pelargonidin 3,5-di-beta-D-glucoside <=> Pelargonidin 3-O-beta-D-glucoside 5-O-(6-coumaroyl-beta-D-glucoside) + CoA in the cytosol. hydroxycinnamoyl-CoA:anthocyanidin 3,5-diglucoside 5-O-glucoside-6-O-hydroxycinnamoyltransferase, encoded by HMPREF9178_RS03070.
- 4-coumaroyl-CoA(4-) + Delphinidin 3,5-diglucoside <=> Delphinidin 3-O-beta-D-glucoside 5-O-(6-coumaroyl-beta-D-glucoside) + CoA in the cytosol. hydroxycinnamoyl-CoA:anthocyanidin 3,5-diglucoside 5-O-glucoside-6-O-hydroxycinnamoyltransferase, encoded by HMPREF9178_RS03070.
- Caffeoyl-CoA + Cyanin <=> Cyanidin 3-glucoside 5-caffeoylglucoside + CoA + H+ in the cytosol. hydroxycinnamoyl-CoA:anthocyanidin 3,5-diglucoside 5-O-glucoside-6-O-hydroxycinnamoyltransferase, encoded by HMPREF9178_RS03070.
- 4-coumaroyl-CoA(4-) + Cyanin <=> Cyanidin 3-O-beta-D-glucoside 5-O-(6-coumaroyl-beta-D-glucoside) + CoA in the cytosol. hydroxycinnamoyl-CoA:anthocyanidin 3,5-diglucoside 5-O-glucoside-6-O-hydroxycinnamoyltransferase, encoded by HMPREF9178_RS03070.
- 4-Methylumbelliferyl acetate + H2O <=> Acetate + H+ + Hymecromone in the cytosol. 4-Methylumbelliferyl-acetate acylhydrolase, encoded by WP_000290041.1.
- NAD+ + (R)-Mandelate <=> Benzoylformate + H+ + NADH in the cytosol. (R)-mandelate:NAD+ 2-oxidoreductase, encoded by HMPREF9178_RS03300 or WP_000542466.1.
- H2O + NAD+ + (R)-(+)-Citronellal <=> Citronellate + 2 H+ + NADH in the cytosol. (R)-(+)-Citronellal:NAD+ Oxidoreductase, encoded by HMPREF9178_RS03300 or WP_000542466.1.
- H2O + NAD+ + (S)-3,7-Dimethyloct-6-enal <=> Citronellate + 2 H+ + NADH in the cytosol. (S)-(-)-Citronellal:NAD+ Oxidoreductase, encoded by WP_000542466.1 or HMPREF9178_RS03300.
- NADP+ + Thiomorpholine 3-carboxylate <=> 3,4-Dehydrothiomorpholine-3-carboxylate + H+ + NADPH in the cytosol. thiomorpholine-3-carboxylate:NADP+ 5,6-oxidoreductase, encoded by WP_000039632.1 or WP_000915929.1 or WP_000779602.1 or WP_000673671.1.
- NAD+ + Thiomorpholine 3-carboxylate <=> 3,4-Dehydrothiomorpholine-3-carboxylate + H+ + NADH in the cytosol. thiomorpholine-3-carboxylate:NAD+ 5,6-oxidoreductase, encoded by WP_000039632.1 or WP_000915929.1 or WP_000779602.1 or WP_000673671.1.
- Violaxanthin <=> Neoxanthin in the cytosol. violaxanthin-neoxanthin isomerase (epoxide-opening), encoded by WP_000780801.1 or WP_001066188.1 or WP_000240126.1 or WP_000691243.1 or HMPREF9178_RS05455 or WP_000049287.1.
- 9-cis-Neoxanthin <=> 9-cis-Violaxanthin in the cytosol. violaxanthin-neoxanthin isomerase (epoxide-opening), encoded by WP_000780801.1 or WP_001066188.1 or WP_000240126.1 or WP_000691243.1 or HMPREF9178_RS05455 or WP_000049287.1.

Genes: HMPREF9178_RS10945, WP_000158623.1, HMPREF9178_RS03070, WP_000290041.1, HMPREF9178_RS03300, WP_000542466.1, WP_000039632.1, WP_000915929.1, WP_000779602.1, WP_000673671.1, WP_000780801.1, WP_001066188.1, WP_000240126.1, WP_000691243.1, HMPREF9178_RS05455, WP_000049287.1

Subsystem: Flavonoid, isoflavonoid, and polyphenol metabolism